A KEGG organism pathway
Organism: Streptomyces tanashiensis (Prokaryotes > Bacteria > Actinomycetota > Streptomyces)
Derived from the reference map by orthology, which does not show that the pathway is active here.

[Reaction sequence 1]
(1) Pyruvate => (S)-2-Acetolactate. (S)-2-Acetolactate + CO2 <=> 2 Pyruvate (R00226, EC 2.2.1.6). Catalysed by acetolactate synthase I/II/III large subunit: LDH80_12730, LDH80_25565; acetolactate synthase I/III small subunit: ilvN (LDH80_12725).
(2) (S)-2-Acetolactate <=> 3-Hydroxy-3-methyl-2-oxobutanoic acid (R05071, EC 1.1.1.86). Catalysed by ketol-acid reductoisomerase: ilvC (LDH80_12720).
(3) 3-Hydroxy-3-methyl-2-oxobutanoic acid => (R)-2,3-Dihydroxy-3-methylbutanoate. (R)-2,3-Dihydroxy-3-methylbutanoate + NADP+ <=> 3-Hydroxy-3-methyl-2-oxobutanoic acid + NADPH + H+ (R04440, EC 1.1.1.86). Catalysed by ketol-acid reductoisomerase: ilvC.
- Alternative to steps 2-3: (S)-2-Acetolactate => (R)-2,3-Dihydroxy-3-methylbutanoate. (R)-2,3-Dihydroxy-3-methylbutanoate + NADP+ <=> (S)-2-Acetolactate + NADPH + H+ (R04439, EC 1.1.1.86). Catalysed by ketol-acid reductoisomerase: ilvC.
(4) (R)-2,3-Dihydroxy-3-methylbutanoate => 3-Methyl-2-oxobutanoic acid. (R)-2,3-Dihydroxy-3-methylbutanoate <=> 3-Methyl-2-oxobutanoic acid + H2O (R04441, EC 4.2.1.9). Catalysed by dihydroxy-acid dehydratase: ilvD (LDH80_22535).
(5) 3-Methyl-2-oxobutanoic acid <=> L-Valine. L-Valine + 2-Oxoglutarate <=> 3-Methyl-2-oxobutanoic acid + L-Glutamate (R01214, EC 2.6.1.42). Catalysed by branched-chain amino acid aminotransferase: LDH80_12645, LDH80_31830.
(6) New starting compound: 2-Oxobutanoate => (S)-2-Aceto-2-hydroxybutanoate. Pyruvate + 2-Oxobutanoate <=> (S)-2-Aceto-2-hydroxybutanoate + CO2 (R08648, EC 2.2.1.6). Catalysed by acetolactate synthase I/II/III large subunit: LDH80_12730, LDH80_25565; acetolactate synthase I/III small subunit: ilvN.
(7) (S)-2-Aceto-2-hydroxybutanoate <=> (R)-3-Hydroxy-3-methyl-2-oxopentanoate (R05069, EC 1.1.1.86). Catalysed by ketol-acid reductoisomerase: ilvC.
(8) (R)-3-Hydroxy-3-methyl-2-oxopentanoate => (R)-2,3-Dihydroxy-3-methylpentanoate. (R)-2,3-Dihydroxy-3-methylpentanoate + NADP+ <=> (R)-3-Hydroxy-3-methyl-2-oxopentanoate + NADPH + H+ (R05068, EC 1.1.1.86). Catalysed by ketol-acid reductoisomerase: ilvC.
(9) (R)-2,3-Dihydroxy-3-methylpentanoate => (S)-3-Methyl-2-oxopentanoic acid. (R)-2,3-Dihydroxy-3-methylpentanoate <=> (S)-3-Methyl-2-oxopentanoic acid + H2O (R05070, EC 4.2.1.9). Catalysed by dihydroxy-acid dehydratase: ilvD.
(10) (S)-3-Methyl-2-oxopentanoic acid <=> L-Isoleucine. L-Isoleucine + 2-Oxoglutarate <=> (S)-3-Methyl-2-oxopentanoic acid + L-Glutamate (R02199, EC 2.6.1.42). Catalysed by branched-chain amino acid aminotransferase: LDH80_12645, LDH80_31830.

[Reaction sequence 2]
(1) L-Aspartate => 4-Phospho-L-aspartate. ATP + L-Aspartate <=> ADP + 4-Phospho-L-aspartate (R00480, EC 2.7.2.4). Catalysed by aspartate kinase: LDH80_21595.
(2) 4-Phospho-L-aspartate => L-Aspartate 4-semialdehyde. L-Aspartate 4-semialdehyde + Orthophosphate + NADP+ <=> 4-Phospho-L-aspartate + NADPH + H+ (R02291, EC 1.2.1.11). Catalysed by aspartate-semialdehyde dehydrogenase: LDH80_21600, LDH80_26055.
(3) L-Aspartate 4-semialdehyde => (2S,4S)-4-Hydroxy-2,3,4,5-tetrahydrodipicolinate. L-Aspartate 4-semialdehyde + Pyruvate <=> (2S,4S)-4-Hydroxy-2,3,4,5-tetrahydrodipicolinate + H2O (R10147, EC 4.3.3.7). Catalysed by 4-hydroxy-tetrahydrodipicolinate synthase: LDH80_03385, dapA (LDH80_11730), dapA (LDH80_29760), LDH80_30895.
(4) (2S,4S)-4-Hydroxy-2,3,4,5-tetrahydrodipicolinate => 2,3,4,5-Tetrahydrodipicolinate. 2,3,4,5-Tetrahydrodipicolinate + NAD+ + H2O <=> (2S,4S)-4-Hydroxy-2,3,4,5-tetrahydrodipicolinate + NADH + H+ (R04198, EC 1.17.1.8). Catalysed by 4-hydroxy-tetrahydrodipicolinate reductase: dapB (LDH80_11750). Alternatively: 2,3,4,5-Tetrahydrodipicolinate + NADP+ + H2O <=> (2S,4S)-4-Hydroxy-2,3,4,5-tetrahydrodipicolinate + NADPH + H+ (R04199, EC 1.17.1.8). Catalysed by 4-hydroxy-tetrahydrodipicolinate reductase: dapB.
(5) 2,3,4,5-Tetrahydrodipicolinate => N-Succinyl-2-L-amino-6-oxoheptanedioate. Succinyl-CoA + 2,3,4,5-Tetrahydrodipicolinate + H2O <=> CoA + N-Succinyl-2-L-amino-6-oxoheptanedioate (R04365, EC 2.3.1.117). Catalysed by 2,3,4,5-tetrahydropyridine-2,6-dicarboxylate N-succinyltransferase: dapD (LDH80_29750).
(6) N-Succinyl-2-L-amino-6-oxoheptanedioate => N-Succinyl-LL-2,6-diaminoheptanedioate. N-Succinyl-LL-2,6-diaminoheptanedioate + 2-Oxoglutarate <=> N-Succinyl-2-L-amino-6-oxoheptanedioate + L-Glutamate (R04475, EC 2.6.1.17). Catalysed by acetylornithine/N-succinyldiaminopimelate aminotransferase: LDH80_31670; N-succinyldiaminopimelate aminotransferase: LDH80_21340.
(7) N-Succinyl-LL-2,6-diaminoheptanedioate => LL-2,6-Diaminoheptanedioate. N-Succinyl-LL-2,6-diaminoheptanedioate + H2O <=> Succinate + LL-2,6-Diaminoheptanedioate (R02734, EC 3.5.1.18). Catalysed by succinyl-diaminopimelate desuccinylase: dapE (LDH80_14575).
(8) LL-2,6-Diaminoheptanedioate <=> meso-2,6-Diaminoheptanedioate (R02735, EC 5.1.1.7). Catalysed by diaminopimelate epimerase: dapF (LDH80_11335).
(9) meso-2,6-Diaminoheptanedioate => L-Lysine. meso-2,6-Diaminoheptanedioate <=> L-Lysine + CO2 (R00451, EC 4.1.1.20). Catalysed by diaminopimelate decarboxylase: lysA (LDH80_13495), LDH80_24215, lysA (LDH80_34640).

[Reaction sequence 3]
(1) 5-Phospho-alpha-D-ribose 1-diphosphate => 1-(5-Phospho-D-ribosyl)-ATP. 1-(5-Phospho-D-ribosyl)-ATP + Diphosphate <=> ATP + 5-Phospho-alpha-D-ribose 1-diphosphate (R01071, EC 2.4.2.17). Catalysed by ATP phosphoribosyltransferase: hisG (LDH80_32330).
(2) 1-(5-Phospho-D-ribosyl)-ATP => Phosphoribosyl-AMP. 1-(5-Phospho-D-ribosyl)-ATP + H2O <=> Phosphoribosyl-AMP + Diphosphate (R04035, EC 3.6.1.31). Catalysed by phosphoribosyl-ATP pyrophosphohydrolase: LDH80_32325.
(3) Phosphoribosyl-AMP => 5-(5-Phospho-D-ribosylaminoformimino)-1-(5-phosphoribosyl)-imidazole-4-carboxamide. Phosphoribosyl-AMP + H2O <=> 5-(5-Phospho-D-ribosylaminoformimino)-1-(5-phosphoribosyl)-imidazole-4-carboxamide (R04037, EC 3.5.4.19). Catalysed by phosphoribosyl-AMP cyclohydrolase: hisI (LDH80_29040).
(4) 5-(5-Phospho-D-ribosylaminoformimino)-1-(5-phosphoribosyl)-imidazole-4-carboxamide <=> N-(5'-Phospho-D-1'-ribulosylformimino)-5-amino-1-(5''-phospho-D-ribosyl)-4-imidazolecarboxamide (R04640, EC 5.3.1.16). Catalysed by phosphoribosyl isomerase A: priA (LDH80_29010).
(5) N-(5'-Phospho-D-1'-ribulosylformimino)-5-amino-1-(5''-phospho-D-ribosyl)-4-imidazolecarboxamide => D-erythro-1-(Imidazol-4-yl)glycerol 3-phosphate. N-(5'-Phospho-D-1'-ribulosylformimino)-5-amino-1-(5''-phospho-D-ribosyl)-4-imidazolecarboxamide + L-Glutamine <=> D-erythro-1-(Imidazol-4-yl)glycerol 3-phosphate + 1-(5'-Phosphoribosyl)-5-amino-4-imidazolecarboxamide + L-Glutamate (R04558, EC 4.3.2.10). Catalysed by imidazole glycerol-phosphate synthase subunit HisF: hisF (LDH80_29020); imidazole glycerol-phosphate synthase subunit HisH: hisH (LDH80_29005).
(6) D-erythro-1-(Imidazol-4-yl)glycerol 3-phosphate => 3-(Imidazol-4-yl)-2-oxopropyl phosphate. D-erythro-1-(Imidazol-4-yl)glycerol 3-phosphate <=> 3-(Imidazol-4-yl)-2-oxopropyl phosphate + H2O (R03457, EC 4.2.1.19). Catalysed by imidazoleglycerol-phosphate dehydratase: hisB (LDH80_28995).
(7) 3-(Imidazol-4-yl)-2-oxopropyl phosphate => L-Histidinol phosphate. L-Histidinol phosphate + 2-Oxoglutarate <=> 3-(Imidazol-4-yl)-2-oxopropyl phosphate + L-Glutamate (R03243, EC 2.6.1.9). Catalysed by histidinol-phosphate aminotransferase: hisC (LDH80_20085), LDH80_28990, cobC (LDH80_30005).
(8) L-Histidinol phosphate => L-Histidinol. L-Histidinol phosphate + H2O <=> L-Histidinol + Orthophosphate (R03013, EC 3.1.3.15). Catalysed by histidinol-phosphatase: hisN (LDH80_14135).
(9) L-Histidinol => L-Histidinal. L-Histidinol + NAD+ <=> L-Histidinal + NADH + H+ (R03012, EC 1.1.1.23). Catalysed by histidinol dehydrogenase: hisD (LDH80_28985).
(10) L-Histidinal => L-Histidine. L-Histidinal + H2O + NAD+ <=> L-Histidine + NADH + H+ (R01163, EC 1.1.1.23). Catalysed by histidinol dehydrogenase: hisD.

[Reaction sequence 4]
(1) Glycerone phosphate <=> D-Glyceraldehyde 3-phosphate. D-Glyceraldehyde 3-phosphate <=> Glycerone phosphate (R01015, EC 5.3.1.1). Catalysed by triosephosphate isomerase (TIM): tpiA (LDH80_29605).
(2) D-Glyceraldehyde 3-phosphate <=> 3-Phospho-D-glyceroyl phosphate. D-Glyceraldehyde 3-phosphate + Orthophosphate + NAD+ <=> 3-Phospho-D-glyceroyl phosphate + NADH + H+ (R01061, EC 1.2.1.12). Catalysed by glyceraldehyde 3-phosphate dehydrogenase (phosphorylating): gap (LDH80_02190), gap (LDH80_29595), LDH80_34310.
(3) 3-Phospho-D-glyceroyl phosphate <=> 3-Phospho-D-glycerate. ATP + 3-Phospho-D-glycerate <=> ADP + 3-Phospho-D-glyceroyl phosphate (R01512, EC 2.7.2.3). Catalysed by phosphoglycerate kinase: LDH80_29600.
(4) 3-Phospho-D-glycerate <=> 2-Phospho-D-glycerate. 2-Phospho-D-glycerate <=> 3-Phospho-D-glycerate (R01518, EC 5.4.2.11). Catalysed by 2,3-bisphosphoglycerate-dependent phosphoglycerate mutase: LDH80_18635.
(5) 2-Phospho-D-glycerate <=> Phosphoenolpyruvate. 2-Phospho-D-glycerate <=> Phosphoenolpyruvate + H2O (R00658, EC 4.2.1.11). Catalysed by enolase 1/2/3: eno (LDH80_01530), eno (LDH80_24045).
(6) Phosphoenolpyruvate => Pyruvate. ATP + Pyruvate <=> ADP + Phosphoenolpyruvate (R00200, EC 2.7.1.40). Catalysed by pyruvate kinase: pyk (LDH80_13165), pyk (LDH80_29280).

[Reaction sequence 5]
(1) L-Aspartate => 4-Phospho-L-aspartate. Reaction R00480 (LDH80_21595), as in step 1 of reaction sequence 2.
(2) 4-Phospho-L-aspartate => L-Aspartate 4-semialdehyde. Reaction R02291 (LDH80_21600, LDH80_26055), as in step 2 of reaction sequence 2.
(3) L-Aspartate 4-semialdehyde => L-Homoserine. L-Homoserine + NAD+ <=> L-Aspartate 4-semialdehyde + NADH + H+ (R01773, EC 1.1.1.3). Catalysed by homoserine dehydrogenase: LDH80_13490. Alternatively: L-Homoserine + NADP+ <=> L-Aspartate 4-semialdehyde + NADPH + H+ (R01775, EC 1.1.1.3). Catalysed by homoserine dehydrogenase: LDH80_13490.
(4) L-Homoserine => O-Phospho-L-homoserine. ATP + L-Homoserine <=> ADP + O-Phospho-L-homoserine (R01771, EC 2.7.1.39). Catalysed by homoserine kinase: thrB (LDH80_13480).
(5) O-Phospho-L-homoserine => L-Threonine. O-Phospho-L-homoserine + H2O <=> L-Threonine + Orthophosphate (R01466, EC 4.2.3.1). Catalysed by threonine synthase: LDH80_05290, thrC (LDH80_13485), LDH80_14860, thrC (LDH80_18345).

[Reaction sequence 6]
(1) L-Glutamate => N-Acetyl-L-glutamate. Acetyl-CoA + L-Glutamate <=> CoA + N-Acetyl-L-glutamate (R00259, EC 2.3.1.1). Catalysed by amino-acid N-acetyltransferase: LDH80_22425; glutamate N-acetyltransferase / amino-acid N-acetyltransferase: argJ (LDH80_31660); N-acetylglutamate synthase: LDH80_14600.
(2) N-Acetyl-L-glutamate => N-Acetyl-L-glutamate 5-phosphate. ATP + N-Acetyl-L-glutamate <=> ADP + N-Acetyl-L-glutamate 5-phosphate (R02649, EC 2.7.2.8). Catalysed by acetylglutamate kinase: argB (LDH80_31665).
(3) N-Acetyl-L-glutamate 5-phosphate => N-Acetyl-L-glutamate 5-semialdehyde. N-Acetyl-L-glutamate 5-semialdehyde + Orthophosphate + NADP+ <=> N-Acetyl-L-glutamate 5-phosphate + NADPH + H+ (R03443, EC 1.2.1.38). Catalysed by N-acetyl-gamma-glutamyl-phosphate reductase: argC (LDH80_31655).
(4) N-Acetyl-L-glutamate 5-semialdehyde => N-Acetylornithine. N-Acetylornithine + 2-Oxoglutarate <=> N-Acetyl-L-glutamate 5-semialdehyde + L-Glutamate (R02283, EC 2.6.1.11). Catalysed by acetylornithine/N-succinyldiaminopimelate aminotransferase: LDH80_31670.
(5) N-Acetylornithine => L-Ornithine. N-Acetylornithine + L-Glutamate <=> L-Ornithine + N-Acetyl-L-glutamate (R02282, EC 2.3.1.35). Catalysed by glutamate N-acetyltransferase / amino-acid N-acetyltransferase: argJ.

[Reaction sequence 7]
(1) D-Fructose 6-phosphate + D-Glyceraldehyde 3-phosphate <=> D-Erythrose 4-phosphate + D-Xylulose 5-phosphate (R01067, EC 2.2.1.1). Catalysed by transketolase: tkt (LDH80_29660).
(2) D-Erythrose 4-phosphate + D-Fructose 6-phosphate <=> Sedoheptulose 7-phosphate + D-Glyceraldehyde 3-phosphate. Sedoheptulose 7-phosphate + D-Glyceraldehyde 3-phosphate <=> D-Erythrose 4-phosphate + D-Fructose 6-phosphate (R08575, EC 2.2.1.2). Catalysed by transaldolase: tal (LDH80_29655).
(3) Sedoheptulose 7-phosphate + D-Glyceraldehyde 3-phosphate <=> D-Ribose 5-phosphate + D-Xylulose 5-phosphate (R01641, EC 2.2.1.1). Catalysed by transketolase: tkt.
(4) D-Xylulose 5-phosphate <=> D-Ribulose 5-phosphate. D-Ribulose 5-phosphate <=> D-Xylulose 5-phosphate (R01529, EC 5.1.3.1). Catalysed by ribulose-phosphate 3-epimerase: rpe (LDH80_32215).
(5) D-Ribulose 5-phosphate <=> D-Ribose 5-phosphate. D-Ribose 5-phosphate <=> D-Ribulose 5-phosphate (R01056, EC 5.3.1.6). Catalysed by ribose 5-phosphate isomerase B: LDH80_26135.

[Reaction sequence 8]
(1) 3-Phospho-D-glycerate <=> 3-Phosphonooxypyruvate. 3-Phospho-D-glycerate + NAD+ <=> 3-Phosphonooxypyruvate + NADH + H+ (R01513, EC 1.1.1.95). Catalysed by D-3-phosphoglycerate dehydrogenase / 2-oxoglutarate reductase: serA (LDH80_12715).
(2) 3-Phosphonooxypyruvate <=> O-Phospho-L-serine. O-Phospho-L-serine + 2-Oxoglutarate <=> 3-Phosphonooxypyruvate + L-Glutamate (R04173, EC 2.6.1.52). Catalysed by phosphoserine aminotransferase: serC (LDH80_17725).
(3) O-Phospho-L-serine => L-Serine. O-Phospho-L-serine + H2O <=> L-Serine + Orthophosphate (R00582, EC 3.1.3.3). Catalysed by phosphoserine phosphatase: LDH80_20165, serB (LDH80_30275).

[Reaction sequence 9]
(1) Oxaloacetate + Acetyl-CoA => Citrate. Citrate + CoA <=> Acetyl-CoA + H2O + Oxaloacetate (R00351, EC 2.3.3.1). Catalysed by citrate synthase: LDH80_17580, LDH80_25640.
(2) Citrate => Isocitrate. Citrate <=> cis-Aconitate + H2O (R01325, EC 4.2.1.3). Catalysed by aconitate hydratase: acnA (LDH80_10200). Then: Isocitrate <=> cis-Aconitate + H2O (R01900, EC 4.2.1.3). Catalysed by aconitate hydratase: acnA. Alternatively: Citrate <=> Isocitrate (R01324, EC 4.2.1.3). Catalysed by aconitate hydratase: acnA.
(3) Isocitrate => 2-Oxoglutarate. Isocitrate + NADP+ <=> Oxalosuccinate + NADPH + H+ (R01899, EC 1.1.1.42). Catalysed by isocitrate dehydrogenase: LDH80_34425. Then: Oxalosuccinate <=> 2-Oxoglutarate + CO2 (R00268, EC 1.1.1.42). Catalysed by isocitrate dehydrogenase: LDH80_34425. Alternatively: Isocitrate + NADP+ <=> 2-Oxoglutarate + CO2 + NADPH + H+ (R00267, EC 1.1.1.42). Catalysed by isocitrate dehydrogenase: LDH80_34425.

[Reaction sequence 10]
(1) L-Glutamate => L-Glutamyl 5-phosphate. ATP + L-Glutamate <=> ADP + L-Glutamyl 5-phosphate (R00239, EC 2.7.2.11). Catalysed by glutamate 5-kinase: proB (LDH80_26345).
(2) L-Glutamyl 5-phosphate => L-Glutamate 5-semialdehyde. L-Glutamate 5-semialdehyde + Orthophosphate + NADP+ <=> L-Glutamyl 5-phosphate + NADPH + H+ (R03313, EC 1.2.1.41). Catalysed by glutamate-5-semialdehyde dehydrogenase: LDH80_26355.
(3) L-Glutamate 5-semialdehyde => (S)-1-Pyrroline-5-carboxylate. L-Glutamate 5-semialdehyde <=> (S)-1-Pyrroline-5-carboxylate + H2O (R03314). Non-enzymatic.
(4) (S)-1-Pyrroline-5-carboxylate => L-Proline. L-Proline + NADP+ <=> (S)-1-Pyrroline-5-carboxylate + NADPH + H+ (R01251, EC 1.5.1.2). Catalysed by pyrroline-5-carboxylate reductase: proC (LDH80_22565).

[Reaction sequence 11]
(1) Carbamoyl phosphate + L-Ornithine => L-Citrulline. Carbamoyl phosphate + L-Ornithine <=> Orthophosphate + L-Citrulline (R01398, EC 2.1.3.3). Catalysed by ornithine carbamoyltransferase: argF (LDH80_10285), LDH80_38060.
(2) L-Citrulline + L-Aspartate => N-(L-Arginino)succinate. ATP + L-Citrulline + L-Aspartate <=> AMP + Diphosphate + N-(L-Arginino)succinate (R01954, EC 6.3.4.5). Catalysed by argininosuccinate synthase: LDH80_01670, argG (LDH80_31645).
(3) N-(L-Arginino)succinate => L-Arginine + Fumarate. N-(L-Arginino)succinate <=> Fumarate + L-Arginine (R01086, EC 4.3.2.1). Catalysed by argininosuccinate lyase: argH (LDH80_31685).

[Reaction sequence 12]
(1) L-Serine + L-Homocysteine => L-Cystathionine. L-Serine + L-Homocysteine <=> L-Cystathionine + H2O (R01290, EC 4.2.1.22). Catalysed by cystathionine beta-synthase: LDH80_24135.
(2) L-Cystathionine => L-Cysteine. L-Cystathionine + H2O <=> L-Cysteine + Ammonia + 2-Oxobutanoate (R01001, EC 4.4.1.1). Catalysed by cystathionine gamma-lyase: LDH80_20145.

[Reaction sequence 13 (genes listed for only part of it)]
(1) L-Aspartate => 4-Phospho-L-aspartate. Reaction R00480 (LDH80_21595), as in step 1 of reaction sequence 2.
(2) 4-Phospho-L-aspartate => L-Aspartate 4-semialdehyde. Reaction R02291 (LDH80_21600, LDH80_26055), as in step 2 of reaction sequence 2.
(3) L-Aspartate 4-semialdehyde => L-Homoserine. Reaction R01773 (LDH80_13490), as in step 3 of reaction sequence 5. Alternatively: Reaction R01775 (LDH80_13490), as in step 3 of reaction sequence 5.
(4) L-Homoserine => O-Succinyl-L-homoserine. Reaction R01777. No gene is listed for this step.
(5) O-Succinyl-L-homoserine => L-Cystathionine. O-Succinyl-L-homoserine + L-Cysteine <=> L-Cystathionine + Succinate (R03260, EC 2.5.1.48). Catalysed by cystathionine gamma-synthase: LDH80_15495.
(6) From the product of step 3: L-Homoserine => O-Phospho-L-homoserine. Reaction R01771 (thrB), as in step 4 of reaction sequence 5.
(7) O-Phospho-L-homoserine => L-Cystathionine. Reaction R13363. No gene is listed for this step.
(8) L-Cystathionine => L-Homocysteine. L-Cystathionine + H2O <=> L-Homocysteine + Ammonia + Pyruvate (R01286, EC 4.4.1.13). Catalysed by cysteine-S-conjugate beta-lyase: LDH80_21385.
(9) L-Homocysteine => L-Methionine. 5-Methyltetrahydrofolate + L-Homocysteine <=> Tetrahydrofolate + L-Methionine (R00946, EC 2.1.1.13). Catalysed by 5-methyltetrahydrofolate--homocysteine methyltransferase: metH (LDH80_18180), metH (LDH80_31230). Alternatively: 5-Methyltetrahydropteroyltri-L-glutamate + L-Homocysteine <=> Tetrahydropteroyltri-L-glutamate + L-Methionine (R04405, EC 2.1.1.14). Catalysed by 5-methyltetrahydropteroyltriglutamate--homocysteine methyltransferase: metE (LDH80_37180).

[Reaction sequence 14 (genes listed for only part of it)]
(1) Phosphoenolpyruvate + D-Erythrose 4-phosphate => 2-Dehydro-3-deoxy-D-arabino-heptonate 7-phosphate. Phosphoenolpyruvate + D-Erythrose 4-phosphate + H2O <=> 2-Dehydro-3-deoxy-D-arabino-heptonate 7-phosphate + Orthophosphate (R01826, EC 2.5.1.54). Catalysed by 3-deoxy-7-phosphoheptulonate synthase: LDH80_07090, LDH80_10595, LDH80_28660.
(2) 2-Dehydro-3-deoxy-D-arabino-heptonate 7-phosphate => 3-Dehydroquinate. 2-Dehydro-3-deoxy-D-arabino-heptonate 7-phosphate <=> 3-Dehydroquinate + Orthophosphate (R03083, EC 4.2.3.4). Catalysed by 3-dehydroquinate synthase: aroB (LDH80_32095).
(3) 3-Dehydroquinate => 3-Dehydroshikimate. 3-Dehydroquinate <=> 3-Dehydroshikimate + H2O (R03084, EC 4.2.1.10). Catalysed by 3-dehydroquinate dehydratase II: aroQ (LDH80_32100).
(4) 3-Dehydroshikimate => Shikimate. Reaction R02413. No gene is listed for this step.
(5) Shikimate => Shikimate 3-phosphate. ATP + Shikimate <=> ADP + Shikimate 3-phosphate (R02412, EC 2.7.1.71). Catalysed by shikimate kinase: LDH80_32090.
(6) Shikimate 3-phosphate => 5-O-(1-Carboxyvinyl)-3-phosphoshikimate. Phosphoenolpyruvate + Shikimate 3-phosphate <=> Orthophosphate + 5-O-(1-Carboxyvinyl)-3-phosphoshikimate (R03460, EC 2.5.1.19). Catalysed by 3-phosphoshikimate 1-carboxyvinyltransferase: aroA (LDH80_11940), aroA (LDH80_14115).
(7) 5-O-(1-Carboxyvinyl)-3-phosphoshikimate => Chorismate. 5-O-(1-Carboxyvinyl)-3-phosphoshikimate <=> Chorismate + Orthophosphate (R01714, EC 4.2.3.5). Catalysed by chorismate synthase: aroC (LDH80_32085).

[Reaction sequence 15]
(1) Chorismate => Anthranilate. Chorismate + Ammonia <=> Anthranilate + Pyruvate + H2O (R00985, EC 4.1.3.27). Catalysed by anthranilate synthase component I: LDH80_29045. Alternatively: Chorismate + L-Glutamine <=> Anthranilate + Pyruvate + L-Glutamate (R00986, EC 4.1.3.27). Catalysed by anthranilate synthase component I: LDH80_29045.
(2) Anthranilate => N-(5-Phospho-D-ribosyl)anthranilate. N-(5-Phospho-D-ribosyl)anthranilate + Diphosphate <=> Anthranilate + 5-Phospho-alpha-D-ribose 1-diphosphate (R01073, EC 2.4.2.18). Catalysed by anthranilate phosphoribosyltransferase: trpD (LDH80_28515).
(3) N-(5-Phospho-D-ribosyl)anthranilate <=> 1-(2-Carboxyphenylamino)-1-deoxy-D-ribulose 5-phosphate (R03509, EC 5.3.1.24). Catalysed by phosphoribosylanthranilate isomerase: LDH80_01640; phosphoribosyl isomerase A: priA.
(4) 1-(2-Carboxyphenylamino)-1-deoxy-D-ribulose 5-phosphate => Indoleglycerol phosphate. 1-(2-Carboxyphenylamino)-1-deoxy-D-ribulose 5-phosphate <=> Indoleglycerol phosphate + CO2 + H2O (R03508, EC 4.1.1.48). Catalysed by indole-3-glycerol phosphate synthase: trpC (LDH80_29065).
(5) Indoleglycerol phosphate => L-Tryptophan. L-Serine + Indoleglycerol phosphate <=> L-Tryptophan + D-Glyceraldehyde 3-phosphate + H2O (R02722, EC 4.2.1.20). Catalysed by tryptophan synthase alpha chain: trpA (LDH80_29080); tryptophan synthase beta chain: trpB (LDH80_29075).

[Reaction sequence 16]
(1) Chorismate <=> Prephenate (R01715, EC 5.4.99.5). Catalysed by chorismate mutase: LDH80_29245; chorismate mutase: LDH80_16245; chorismate mutase: aroH (LDH80_30545).
(2) Prephenate => Phenylpyruvate. Prephenate <=> Phenylpyruvate + H2O + CO2 (R01373, EC 4.2.1.51). Catalysed by prephenate dehydratase: pheA (LDH80_07115), pheA (LDH80_19950).
(3) Phenylpyruvate => L-Phenylalanine. L-Phenylalanine + 2-Oxoglutarate <=> Phenylpyruvate + L-Glutamate (R00694, EC 2.6.1.1, 2.6.1.9). Catalysed by aspartate aminotransferase: LDH80_07105, LDH80_16880; histidinol-phosphate aminotransferase: hisC, LDH80_28990, cobC.

[Reaction sequence 17]
(1) Chorismate => Prephenate. Reaction R01715 (LDH80_29245, LDH80_16245, aroH), as in step 1 of reaction sequence 16.
(2) Prephenate => 3-(4-Hydroxyphenyl)pyruvate. Prephenate + NAD+ <=> 3-(4-Hydroxyphenyl)pyruvate + CO2 + NADH + H+ (R01728, EC 1.3.1.12). Catalysed by prephenate dehydrogenase: LDH80_30550.
(3) 3-(4-Hydroxyphenyl)pyruvate => L-Tyrosine. L-Tyrosine + 2-Oxoglutarate <=> 3-(4-Hydroxyphenyl)pyruvate + L-Glutamate (R00734, EC 2.6.1.1, 2.6.1.9). Catalysed by aspartate aminotransferase: LDH80_07105, LDH80_16880; histidinol-phosphate aminotransferase: hisC, LDH80_28990, cobC.

[Reaction sequence 18 (genes listed for only part of it)]
(1) Pyruvate => (R)-2-Methylmalate. Reaction R07399. No gene is listed for this step.
(2) (R)-2-Methylmalate => 2-Methylmaleate. (R)-2-Methylmalate <=> 2-Methylmaleate + H2O (R03896, EC 4.2.1.35). Catalysed by 3-isopropylmalate/(R)-2-methylmalate dehydratase large subunit: leuC (LDH80_07085), leuC (LDH80_12465); 3-isopropylmalate/(R)-2-methylmalate dehydratase small subunit: leuD (LDH80_07080), leuD (LDH80_12460).
(3) 2-Methylmaleate => D-erythro-3-Methylmalate. 2-Methylmaleate + H2O <=> D-erythro-3-Methylmalate (R03898, EC 4.2.1.35). Catalysed by 3-isopropylmalate/(R)-2-methylmalate dehydratase large subunit: leuC; 3-isopropylmalate/(R)-2-methylmalate dehydratase small subunit: leuD.
(4) D-erythro-3-Methylmalate => 2-Oxobutanoate. 2-Oxobutanoate + CO2 + NADH + H+ <=> D-erythro-3-Methylmalate + NAD+ (R00994, EC 1.1.1.85). Catalysed by 3-isopropylmalate dehydrogenase: LDH80_12650.

[Reaction sequence 19 (genes listed for only part of it)]
(1) D-Ribulose 5-phosphate + Formaldehyde <=> D-arabino-Hex-3-ulose 6-phosphate. Reaction R05338. No gene is listed for this step.
(2) D-arabino-Hex-3-ulose 6-phosphate <=> D-Fructose 6-phosphate. Reaction R05339. No gene is listed for this step.
(3) D-Fructose 6-phosphate <=> D-Fructose 1,6-bisphosphate. ATP + D-Fructose 6-phosphate <=> ADP + D-Fructose 1,6-bisphosphate (R00756, EC 2.7.1.11). Catalysed by ATP-dependent phosphofructokinase / diphosphate-dependent phosphofructokinase: LDH80_13150, LDH80_33405.
(4) D-Fructose 1,6-bisphosphate <=> D-Glyceraldehyde 3-phosphate. D-Fructose 1,6-bisphosphate <=> Glycerone phosphate + D-Glyceraldehyde 3-phosphate (R01068, EC 4.1.2.13). Catalysed by fructose-bisphosphate aldolase, class II: LDH80_02260, fbaA (LDH80_21380).

[Further reactions]
- L-Threonine => 2-Oxobutanoate. L-Threonine <=> 2-Oxobutanoate + Ammonia (R00996, EC 4.3.1.19). Catalysed by threonine dehydratase: LDH80_02230, ilvA (LDH80_15475).
- L-Methionine => S-Adenosyl-L-methionine. Orthophosphate + Diphosphate + S-Adenosyl-L-methionine <=> ATP + L-Methionine + H2O (R00177, EC 2.5.1.6). Catalysed by S-adenosylmethionine synthetase: metK (LDH80_18190), LDH80_19430, metK (LDH80_32190).
- S-Adenosyl-L-homocysteine => S-Ribosyl-L-homocysteine. S-Adenosyl-L-homocysteine + H2O <=> S-Ribosyl-L-homocysteine + Adenine (R00194, EC 3.2.2.9). Catalysed by adenosylhomocysteine nucleosidase: LDH80_02405, LDH80_15400.
- L-Arginine => L-Ornithine + Urea. L-Arginine + H2O <=> L-Ornithine + Urea (R00551, EC 3.5.3.1). Catalysed by arginase: LDH80_38590.
- L-Arogenate => L-Phenylalanine. L-Arogenate <=> L-Phenylalanine + H2O + CO2 (R00691, EC 4.2.1.51). Catalysed by prephenate dehydratase: pheA.
- O-Acetyl-L-serine + Hydrogen sulfide => L-Cysteine. O-Acetyl-L-serine + Hydrogen sulfide <=> L-Cysteine + Acetate (R00897, EC 2.5.1.47). Catalysed by cysteine synthase: LDH80_34000, LDH80_37155.
- D-Ribose 5-phosphate => 5-Phospho-alpha-D-ribose 1-diphosphate. ATP + D-Ribose 5-phosphate <=> AMP + 5-Phospho-alpha-D-ribose 1-diphosphate (R01049, EC 2.7.6.1). Catalysed by ribose-phosphate pyrophosphokinase: LDH80_23760.
- L-Aspartate 4-semialdehyde => L-2,4-Diaminobutanoate. L-Glutamate + L-Aspartate 4-semialdehyde <=> 2-Oxoglutarate + L-2,4-Diaminobutanoate (R06977, EC 2.6.1.76). Catalysed by diaminobutyrate-2-oxoglutarate transaminase: ectB (LDH80_05055), LDH80_11305, ectB (LDH80_38065).
- Pyruvate => Oxaloacetate. ATP + Pyruvate + HCO3- <=> ADP + Orthophosphate + Oxaloacetate (R00344, EC 6.4.1.1). Catalysed by pyruvate carboxylase: LDH80_37160.
- 3-Methyl-2-oxobutanoic acid => alpha-Isopropylmalate. alpha-Isopropylmalate + CoA <=> Acetyl-CoA + 3-Methyl-2-oxobutanoic acid + H2O (R01213, EC 2.3.3.13). Catalysed by 2-isopropylmalate synthase: LDH80_07120, cimA (LDH80_12605), leuA (LDH80_26650).
- alpha-Isopropylmalate => (2R,3S)-3-Isopropylmalate. (2R,3S)-3-Isopropylmalate <=> alpha-Isopropylmalate (R10170, EC 4.2.1.33). Catalysed by 3-isopropylmalate/(R)-2-methylmalate dehydratase large subunit: leuC; 3-isopropylmalate/(R)-2-methylmalate dehydratase small subunit: leuD.
- (2R,3S)-3-Isopropylmalate => 4-Methyl-2-oxopentanoate. (2R,3S)-3-Isopropylmalate + NAD+ <=> 4-Methyl-2-oxopentanoate + CO2 + NADH + H+ (R10052, EC 1.1.1.85). Catalysed by 3-isopropylmalate dehydrogenase: LDH80_12650.
- L-Aspartate <=> Oxaloacetate. L-Aspartate + 2-Oxoglutarate <=> Oxaloacetate + L-Glutamate (R00355, EC 2.6.1.1). Catalysed by aspartate aminotransferase: LDH80_07105, LDH80_16880.
- L-Aspartate => L-Asparagine. ATP + L-Aspartate + L-Glutamine + H2O <=> AMP + Diphosphate + L-Asparagine + L-Glutamate (R00578, EC 6.3.5.4). Catalysed by asparagine synthase (glutamine-hydrolysing): asnB (LDH80_04775), asnB (LDH80_18025).
- L-Glutamate => L-Glutamine. ATP + L-Glutamate + Ammonia <=> ADP + Orthophosphate + L-Glutamine (R00253, EC 6.3.1.2). Catalysed by glutamine synthetase: LDH80_28025, LDH80_28195, glnA (LDH80_28235), LDH80_31475.
- L-Glutamine => L-Glutamate. 2 L-Glutamate + NADP+ <=> L-Glutamine + 2-Oxoglutarate + NADPH + H+ (R00114, EC 1.4.1.13). Catalysed by glutamate synthase (NADPH) large chain: gltB (LDH80_29135); glutamate synthase (NADPH) small chain: LDH80_29140.
- L-Threonine <=> Glycine. L-Threonine <=> Glycine + Acetaldehyde (R00751, EC 4.1.2.48). Catalysed by threonine aldolase: LDH80_33825.
- Glycine <=> L-Serine. 5,10-Methylenetetrahydrofolate + Glycine + H2O <=> Tetrahydrofolate + L-Serine (R00945, EC 2.1.2.1). Catalysed by glycine hydroxymethyltransferase: LDH80_12930, LDH80_13440, LDH80_16025.
- L-Serine => Pyruvate. L-Serine <=> Pyruvate + Ammonia (R00220, EC 4.3.1.17, 4.3.1.19). Catalysed by L-serine dehydratase: LDH80_12935; threonine dehydratase: LDH80_02230, ilvA.
- 2-Oxoglutarate <=> L-Glutamate. L-Alanine + 2-Oxoglutarate <=> Pyruvate + L-Glutamate (R00258, EC 2.6.1.2). Catalysed by alanine-synthesizing transaminase: LDH80_15185, LDH80_29430.
- (S)-1-Pyrroline-5-carboxylate => L-Proline. L-Proline + NAD+ <=> (S)-1-Pyrroline-5-carboxylate + NADH + H+ (R01248, EC 1.5.1.2). Catalysed by pyrroline-5-carboxylate reductase: proC.
- O-Phospho-L-serine => L-Cysteine. O-Phospho-L-serine + Hydrogen sulfide <=> L-Cysteine + Orthophosphate (R07274, EC 2.5.1.47). Catalysed by cysteine synthase: LDH80_34000, LDH80_37155.
- L-Histidinol => L-Histidine. L-Histidinol + 2 NAD+ + H2O <=> L-Histidine + 2 NADH + 2 H+ (R01158, EC 1.1.1.23). Catalysed by histidinol dehydrogenase: hisD.
- L-Leucine <=> 4-Methyl-2-oxopentanoate. L-Leucine + 2-Oxoglutarate <=> 4-Methyl-2-oxopentanoate + L-Glutamate (R01090, EC 2.6.1.42). Catalysed by branched-chain amino acid aminotransferase: LDH80_12645, LDH80_31830.

Name of this pathway: Biosynthesis of amino acids - Streptomyces tanashiensis
KEGG pathway staa01230
Class: Pathway map

This map presents a modular architecture of the biosynthesis pathways of twenty amino acids, which may be viewed as consisting of the core part and its extensions. The core part is the KEGG module for conversion of three-carbon compounds from glyceraldehyde-3P to pyruvate, together with the pathways around serine and glycine. This KEGG module is the most conserved one in the KEGG MODULE database and is found in almost all the completely sequenced genomes. The extensions are the pathways containing the reaction modules RM001, RM033, RM032, and RM002 for biosynthesis of branched-chain amino acids (left) and basic amino acids (bottom), and the pathways for biosynthesis of histidine and aromatic amino acids (top right). It is interesting to note that the so-called essential amino acids that cannot be synthesized in human and other organisms generally appear in these extensions. Furthermore, the bottom extension of basic amino acids appears to be most divergent containing multiple pathways for lysine biosynthesis and multiple gene sets for arginine biosynthesis.

[Modules complete in this genome]
- Valine/isoleucine biosynthesis, pyruvate => valine / 2-oxobutanoate => isoleucine (M00019)
- Serine biosynthesis, glycerate-3P => serine (M00020)
- Histidine biosynthesis, PRPP => histidine (M00026)
- Ornithine biosynthesis, glutamate => ornithine (M00028)
- Ectoine biosynthesis, aspartate => ectoine (M00033)
- Cysteine biosynthesis, homocysteine + serine => cysteine (M00338)
- Citrate cycle, first carbon oxidation, oxaloacetate => 2-oxoglutarate (M00010)
- Glycolysis, core module involving three-carbon compounds (M00002)
- PRPP biosynthesis, ribose-5P => PRPP (M00005)
- Pentose phosphate pathway, non-oxidative phase, fructose-6P => ribose-5P (M00007)
- Proline biosynthesis, glutamate => proline (M00015)
- Lysine biosynthesis, succinyl-DAP pathway, aspartate => lysine (M00016)
- Threonine biosynthesis, aspartate => homoserine => threonine (M00018)
- Isoleucine biosynthesis, threonine => 2-oxobutanoate => isoleucine (M00570)
- Leucine biosynthesis, 2-oxoisovalerate => 2-oxoisocaproate (M00432)
- Arginine biosynthesis, ornithine => arginine (M00844)
